Cardiolipin Biosynthesis CL(18:1(11Z)/22:6(4Z,7Z,10Z,13Z,16Z,19Z)/18:1(9Z)/16:1(9Z)) (SMP0070750, PW071766)

Organism: Mus musculus
Category: Metabolic

Description
Cardiolipin (CL) is an important component of the inner mitochondrial membrane where it constitutes about 20% of the total lipid composition. It is essential for the optimal function of numerous enzymes that are involved in mitochondrial energy metabolism (Wikipedia). Cardiolipin biosynthesis occurs mainly in the mitochondria, but there also exists an alternative synthesis route for CDP-diacylglycerol that takes place in the endoplasmic reticulum. This second route may supplement this pathway. All membrane-localized enzymes are coloured dark green in the image. First, dihydroxyacetone phosphate (or glycerone phosphate) from glycolysis is used by the cytosolic enzyme glycerol-3-phosphate dehydrogenase [NAD(+)] to synthesize sn-glycerol 3-phosphate. Second, the mitochondrial outer membrane enzyme glycerol-3-phosphate acyltransferase esterifies an acyl-group to the sn-1 position of sn-glycerol 3-phosphate to form 1-acyl-sn-glycerol 3-phosphate (lysophosphatidic acid or LPA). Third, the enzyme 1-acyl-sn-glycerol-3-phosphate acyltransferase converts LPA into phosphatidic acid (PA or 1,2-diacyl-sn-glycerol 3-phosphate) by esterifying an acyl-group to the sn-2 position of the glycerol backbone. PA is then transferred to the inner mitochondrial membrane to continue cardiolipin synthesis. Fourth, magnesium-dependent phosphatidate cytidylyltransferase catalyzes the conversion of PA into CDP-diacylglycerol. Fifth, CDP-diacylglycerol--glycerol-3-phosphate 3-phosphatidyltransferase synthesizes phosphatidylglycerophosphate (PGP). Sixth, phosphatidylglycerophosphatase and protein-tyrosine phosphatase dephosphorylates PGP to form phosphatidylglycerol (PG). Last, cardiolipin synthase catalyzes the synthesis of cardiolipin by transferring a phosphatidyl group from a second CDP-diacylglycerol to PG. It requires a divalent metal cation cofactor.

Reactions and transport
1. NADH + Dihydroxyacetone phosphate + Hydrogen Ion => NAD + Glycerol 3-phosphate; enzyme: Glycerol-3-phosphate dehydrogenase [NAD(+)], cytoplasmic (Gpd1)
2. Glycerol 3-phosphate + cis-Vaccenoyl-CoA => Coenzyme A + LPA(18:1(11Z)/0:0); enzyme: Glycerol-3-phosphate acyltransferase 1, mitochondrial (Gpam)
3. Docosahexaenoyl-CoA + LPA(18:1(11Z)/0:0) => Coenzyme A + PA(18:1(11Z)/22:6(4Z,7Z,10Z,13Z,16Z,19Z)); enzyme: 1-acyl-sn-glycerol-3-phosphate acyltransferase epsilon (Agpat5)
4. Transport: PA(18:1(11Z)/22:6(4Z,7Z,10Z,13Z,16Z,19Z)) [Mitochondrial Outer Membrane] => PA(18:1(11Z)/22:6(4Z,7Z,10Z,13Z,16Z,19Z)) [Mitochondrial Inner Membrane]
5. Cytidine triphosphate + PA(18:1(11Z)/22:6(4Z,7Z,10Z,13Z,16Z,19Z)) => CDP-DG(18:1(11Z)/22:6(4Z,7Z,10Z,13Z,16Z,19Z)) + Pyrophosphate; enzyme: Phosphatidate cytidylyltransferase 2 (Cds2); EC 2.7.7.41
6. CDP-DG(18:1(11Z)/22:6(4Z,7Z,10Z,13Z,16Z,19Z)) + Glycerol 3-phosphate => Cytidine monophosphate + PGP(18:1(11Z)/22:6(4Z,7Z,10Z,13Z,16Z,19Z)); enzyme: CDP-diacylglycerol--glycerol-3-phosphate 3-phosphatidyltransferase, mitochondrial (Pgs1); EC 2.7.8.5
7. Water + PGP(18:1(11Z)/22:6(4Z,7Z,10Z,13Z,16Z,19Z)) => Phosphate + PG(18:1(11Z)/22:6(4Z,7Z,10Z,13Z,16Z,19Z)); enzyme: Phosphatidylglycerophosphatase and protein-tyrosine phosphatase 1 (Ptpmt1)
8. CDP-DG(18:1(9Z)/16:1(9Z)) + PG(18:1(11Z)/22:6(4Z,7Z,10Z,13Z,16Z,19Z)) => Cytidine monophosphate + CL(18:1(11Z)/22:6(4Z,7Z,10Z,13Z,16Z,19Z)/18:1(9Z)/16:1(9Z)); enzyme: Cardiolipin synthase (CMP-forming) (Crls1)

Linked pathways
Glycolysis via Dihydroxyacetone phosphate

Proteins
Glycerol-3-phosphate acyltransferase 1, mitochondrial (Gpam, Q61586); Phosphatidylglycerophosphatase and protein-tyrosine phosphatase 1 (Ptpmt1, Q66GT5); CDP-diacylglycerol--glycerol-3-phosphate 3-phosphatidyltransferase, mitochondrial (Pgs1, Q8BHF7); Phosphatidate cytidylyltransferase 2 (Cds2, Q99L43); 1-acyl-sn-glycerol-3-phosphate acyltransferase epsilon (Agpat5, Q9D1E8); Cardiolipin synthase (CMP-forming) (Crls1, Q80ZM8); Glycerol-3-phosphate dehydrogenase [NAD(+)], cytoplasmic (Gpd1, P13707)

Metabolites
CDP-DG(18:1(11Z)/22:6(4Z,7Z,10Z,13Z,16Z,19Z)); CDP-DG(18:1(9Z)/16:1(9Z)); CL(18:1(11Z)/22:6(4Z,7Z,10Z,13Z,16Z,19Z)/18:1(9Z)/16:1(9Z)); Coenzyme A; Cytidine monophosphate; Cytidine triphosphate; Dihydroxyacetone phosphate; Docosahexaenoyl-CoA; Glycerol 3-phosphate; Hydrogen Ion; LPA(18:1(11Z)/0:0); NAD; NADH; PA(18:1(11Z)/22:6(4Z,7Z,10Z,13Z,16Z,19Z)); PG(18:1(11Z)/22:6(4Z,7Z,10Z,13Z,16Z,19Z)); PGP(18:1(11Z)/22:6(4Z,7Z,10Z,13Z,16Z,19Z)); Phosphate; Pyrophosphate; Water; cis-Vaccenoyl-CoA